Phenylalanine, tyrosine and tryptophan biosynthesis in an organism or community that the file does not name
Subsystem of MethanothrixSoehngeniiGP6.mdl (vicru93/Community-scale-metabolic-modelling-in-AD), a genome-scale metabolic model of an organism or community that the file does not name. It holds 19 reactions and 35 genes.
The model file names no subsystems; reactions are grouped by the subsystem or pathway that their identifiers have in BiGG, VMH, KEGG or MetaCyc, so a group may be only a fragment of its pathway.

reaction | equation | compartment | EC | gene rule | PMID
ATP:shikimate 3-phosphotransferase | ATP + Shikimate -> ADP + H+ + 3-phosphoshikimate | cytosol | 2.7.1.71 | (MethanothrixSoehngeniiGP6.CDS.347_mRNA and MethanothrixSoehngeniiGP6.CDS.347) or (MethanothrixSoehngeniiGP6.CDS.2544_mRNA and MethanothrixSoehngeniiGP6.CDS.2544) | -
Phosphoenolpyruvate:3-phosphoshikimate 5-O-(1-carboxyvinyl)-transferase | Phosphoenolpyruvate + 3-phosphoshikimate <-> Phosphate + 5-O--1-Carboxyvinyl-3-phosphoshikimate | cytosol | 2.5.1.19 | MethanothrixSoehngeniiGP6.CDS.222_mRNA and MethanothrixSoehngeniiGP6.CDS.222 | -
5-O-(1-Carboxyvinyl)-3-phosphoshikimate phosphate-lyase (chorismate-forming) | 5-O--1-Carboxyvinyl-3-phosphoshikimate -> Phosphate + Chorismate | cytosol | 4.2.3.5 | MethanothrixSoehngeniiGP6.CDS.1448_mRNA and MethanothrixSoehngeniiGP6.CDS.1448 | -
Chorismate pyruvate-lyase (amino-accepting) | L-Glutamine + Chorismate -> Pyruvate + L-Glutamate + H+ + Anthranilate | cytosol | 4.1.3.27 | MethanothrixSoehngeniiGP6.CDS.1250_mRNA and MethanothrixSoehngeniiGP6.CDS.1249_mRNA and MethanothrixSoehngeniiGP6.CDS.1250 and MethanothrixSoehngeniiGP6.CDS.1249 | -
N-(5-Phospho-D-ribosyl)anthranilate:pyrophosphate phosphoribosyl-transferase | Anthranilate + PRPP -> PPi + H+ + N-5-phosphoribosyl-anthranilate | cytosol | 2.4.2.18 | MethanothrixSoehngeniiGP6.CDS.1247_mRNA and MethanothrixSoehngeniiGP6.CDS.1247 | -
N-(5-Phospho-beta-D-ribosyl)anthranilate ketol-isomerase | N-5-phosphoribosyl-anthranilate <-> 1-(2-carboxyphenylamino)-1-deoxyribulose 5-phosphate | cytosol | 5.3.1.24 | MethanothrixSoehngeniiGP6.CDS.1248 and MethanothrixSoehngeniiGP6.CDS.1248_mRNA | -
1-(2-Carboxyphenylamino)-1-deoxy-D-ribulose-5-phosphate carboxy-lyase(cyclizing) | H+ + 1-(2-carboxyphenylamino)-1-deoxyribulose 5-phosphate -> H2O + CO2 + Indoleglycerol phosphate | cytosol | 4.1.1.48 | MethanothrixSoehngeniiGP6.CDS.1251 and MethanothrixSoehngeniiGP6.CDS.1251_mRNA | -
(1S,2R)-1-C-(indol-3-yl)glycerol 3-phosphate D-glyceraldehyde-3-phosphate-lyase | Indoleglycerol phosphate <-> Glyceraldehyde3-phosphate + indol | cytosol | 4.2.1.20, 4.1.2.8 | MethanothrixSoehngeniiGP6.CDS.1732_mRNA and MethanothrixSoehngeniiGP6.CDS.1733 and MethanothrixSoehngeniiGP6.CDS.1733_mRNA and MethanothrixSoehngeniiGP6.CDS.1732 | -
L-serine hydro-lyase (adding indole; L-tryptophan-forming) | L-Serine + indol -> H2O + L-Tryptophan | cytosol | 4.2.1.20, 4.2.1.122 | MethanothrixSoehngeniiGP6.CDS.1732_mRNA and MethanothrixSoehngeniiGP6.CDS.1733 and MethanothrixSoehngeniiGP6.CDS.1733_mRNA and MethanothrixSoehngeniiGP6.CDS.1732 | -
Chorismate pyruvatemutase | Chorismate -> Prephenate | cytosol | 5.4.99.5 | MethanothrixSoehngeniiGP6.CDS.2537 and MethanothrixSoehngeniiGP6.CDS.2537_mRNA | -
Prephenate:NAD+ oxidoreductase(decarboxylating) | NAD + Prephenate -> NADH + CO2 + p-hydroxyphenylpyruvate | cytosol | 1.3.1.12 | MethanothrixSoehngeniiGP6.CDS.3174 or (MethanothrixSoehngeniiGP6.CDS.222_mRNA and MethanothrixSoehngeniiGP6.CDS.222) | -
Prephenate:NADP+ oxidoreductase(decarboxylating) | NADP + Prephenate -> NADPH + CO2 + p-hydroxyphenylpyruvate | cytosol | 1.3.1.13 | MethanothrixSoehngeniiGP6.CDS.3174 | -
prephenate hydro-lyase (decarboxylating; phenylpyruvate-forming) | H+ + Prephenate -> H2O + CO2 + Phenylpyruvate | cytosol | 4.2.1.91, 4.2.1.51 | MethanothrixSoehngeniiGP6.CDS.2537 and MethanothrixSoehngeniiGP6.CDS.2537_mRNA | -
L-arogenate:2-oxoglutarate aminotransferase | Oxaloacetate + Pretyrosine <-> L-Aspartate + Prephenate | cytosol | 2.6.1.78, 2.6.1.57 | MethanothrixSoehngeniiGP6.CDS.2667 | -
chorismate pyruvate-lyase (amino-accepting; anthranilate-forming) | NH3 + Chorismate -> H2O + Pyruvate + H+ + Anthranilate | cytosol | 4.1.3.27 | MethanothrixSoehngeniiGP6.CDS.1250_mRNA and MethanothrixSoehngeniiGP6.CDS.1249_mRNA and MethanothrixSoehngeniiGP6.CDS.1250 and MethanothrixSoehngeniiGP6.CDS.1249 | -
Shikimate:NADP+ 3-oxidoreductase | NADP + Shikimate <-> NADPH + H+ + 3-Dehydroshikimate | cytosol | 1.1.1.25, 1.1.1.282 | MethanothrixSoehngeniiGP6.CDS.3175_mRNA and MethanothrixSoehngeniiGP6.CDS.3175 | -
2-amino-3,7-dideoxy-D-threo-hept-6-ulosonate synthase | L-Aspartate4-semialdehyde + 6-deoxy-5-ketofructose 1-phosphate <-> Hydroxypyruvaldehyde phosphate + 2-Amino-3,7-dideoxy-D-threo-hept-6-ulosonic acid | cytosol | 4.1.2.-, 2.2.1.10, 2.2.1.- | MethanothrixSoehngeniiGP6.CDS.3104 and MethanothrixSoehngeniiGP6.CDS.1419 and MethanothrixSoehngeniiGP6.CDS.3188 | -
2-amino-3,7-dideoxy-D-threo-hept-6-ulosonate dehydrogenase (cyclyzing) | H2O + NAD + 2-Amino-3,7-dideoxy-D-threo-hept-6-ulosonic acid -> NADH + NH3 + H+ + 5-Dehydroquinate | cytosol | 1.4.1.-, 1.4.1.24 | MethanothrixSoehngeniiGP6.CDS.1192 and MethanothrixSoehngeniiGP6.CDS.1192_mRNA | -
3-Dehydroquinate hydro-lyase | 5-Dehydroquinate -> H2O + 3-Dehydroshikimate | cytosol | 4.2.1.10 | MethanothrixSoehngeniiGP6.CDS.1193_mRNA and MethanothrixSoehngeniiGP6.CDS.1193 | -